Cardiolipin Biosynthesis CL(i-12:0/i-22:0/a-17:0/i-16:0)[rac] (SMP0583072)

Organism: Bos taurus
Category: Metabolite Pathway / Metabolic
Propagated by homology from SMP0490274

Reactions among these elements
1. Dihydroxyacetone phosphate + NADH => Glycerol 3-phosphate + NAD; catalysed by Glycerol-3-phosphate dehydrogenase [NAD(+)], cytoplasmic (GPD1)
2. Isododecanoyl-CoA + Glycerol 3-phosphate => Coenzyme A + LysoPA(i-12:0/0:0); catalysed by Glycerol-3-phosphate acyltransferase
3. LysoPA(i-12:0/0:0) + Isodocosanoyl-CoA => PA(i-12:0/i-22:0) + Coenzyme A; catalysed by 1-Acyl-sn-glycerol-3-phosphate acyltransferase epsilon
4. Cytidine triphosphate + PA(i-12:0/i-22:0) => Pyrophosphate + CDP-DG(i-12:0/i-22:0); catalysed by Phosphatidate cytidylyltransferase 2
5. CDP-DG(i-12:0/i-22:0) + Glycerol 3-phosphate => PGP(i-12:0/i-22:0) + Cytidine monophosphate; catalysed by CDP-diacylglycerol--glycerol-3-phosphate 3-phosphatidyltransferase, mitochondrial

Proteins
Glycerol-3-phosphate dehydrogenase [NAD(+)], cytoplasmic (GPD1, Q5EA88); Glycerol-3-phosphate dehydrogenase [NAD(+)], cytoplasmic (GPD1, Q2HJE6); Phosphatidate cytidylyltransferase 2 (CDS2, A0JNC1); CDP-diacylglycerol--glycerol-3-phosphate 3-phosphatidyltransferase, mitochondrial (PGS1, Q2KJ28); Glycerol-3-phosphate acyltransferase; 1-Acyl-sn-glycerol-3-phosphate acyltransferase epsilon; Phosphatidylglycerophosphatase and protein-tyrosine phosphatase 1; Cardiolipin synthase

Genes in the diagram
GPAM, AGPAT4, PTPMT1, CRLS1

Metabolites
CDP-DG(a-17:0/i-16:0); CDP-DG(i-12:0/i-22:0); Coenzyme A; Cytidine monophosphate; Cytidine triphosphate; Dihydroxyacetone phosphate; Glycerol 3-phosphate; Hydrogen Ion; Isodocosanoyl-CoA; Isododecanoyl-CoA; LysoPA(i-12:0/0:0); NAD; NADH; PA(i-12:0/i-22:0); PG(16:0/16:0); PGP(i-12:0/i-22:0); Phosphate; Pyrophosphate; Water

Summary
Cardiolipin (CL) is an important component of the inner mitochondrial membrane where it constitutes about 20% of the total lipid composition. It is essential for the optimal function of numerous enzymes that are involved in mitochondrial energy metabolism (Wikipedia). Cardiolipin biosynthesis occurs mainly in the mitochondria, but there also exists an alternative synthesis route for CDP-diacylglycerol that takes place in the endoplasmic reticulum. This second route may supplement this pathway. All membrane-localized enzymes are coloured dark green in the image. First, dihydroxyacetone phosphate (or glycerone phosphate) from glycolysis is used by the cytosolic enzyme glycerol-3-phosphate dehydrogenase [NAD(+)] to synthesize sn-glycerol 3-phosphate. Second, the mitochondrial outer membrane enzyme glycerol-3-phosphate acyltransferase esterifies an acyl-group to the sn-1 position of sn-glycerol 3-phosphate to form 1-acyl-sn-glycerol 3-phosphate (lysophosphatidic acid or LPA). Third, the enzyme 1-acyl-sn-glycerol-3-phosphate acyltransferase converts LPA into phosphatidic acid (PA or 1,2-diacyl-sn-glycerol 3-phosphate) by esterifying an acyl-group to the sn-2 position of the glycerol backbone. PA is then transferred to the inner mitochondrial membrane to continue cardiolipin synthesis. Fourth, magnesium-dependent phosphatidate cytidylyltransferase catalyzes the conversion of PA into CDP-diacylglycerol. Fifth, CDP-diacylglycerol--glycerol-3-phosphate 3-phosphatidyltransferase synthesizes phosphatidylglycerophosphate (PGP). Sixth, phosphatidylglycerophosphatase and protein-tyrosine phosphatase dephosphorylates PGP to form phosphatidylglycerol (PG). Last, cardiolipin synthase catalyzes the synthesis of cardiolipin by transferring a phosphatidyl group from a second CDP-diacylglycerol to PG. It requires a divalent metal cation cofactor.

References
PMID 16305752, PMID 16276094, PMID 19393038